Reactions with no subsystem in Streptococcus pyogenes str. Manfredo
Subsystem of 160491.19 (emmamglass/PATHGENN), a genome-scale metabolic model of Streptococcus pyogenes str. Manfredo. It holds 90 reactions and 73 genes.
Gene identifiers with a prefix, such as rhj:HZY79_12550, appear to be sequence matches in KEGG and can belong to other species.

reaction | equation | compartment | EC | gene rule | PMID
4-(phosphonooxy)threonine:NAD oxidoreductase | NAD + 4-(Phosphonooxy)-threonine → NADH + CO2 + 3-Amino-2-oxopropyl phosphate | cytosol | 1.1.1.262 | rhj:HZY79_12550 | -
3'(2'),5'-BISPHOSPHATE-NUCLEOTIDASE-RXN | Adenosine 3-5-bisphosphate + H2O → Phosphate + AMP | cytosol | 3.1.3.7 | dal:Dalk_2742 or spm:spyM18_0787 or kst:KSMBR1_2007 or roc:HF520_08895 | -
Citrate Oxaloacetate-Lyase (Forming Acetate From The Pro-S Carboxymethyl Group Of Citrate) | Citrate ⇌ Oxaloacetate + Acetate | cytosol | 4.1.3.6 | spf:SpyM50890 or spf:SpyM50891 or spy:SPy_1186 | -
O3-Acetyl-L-serine acetate-lyase (adding hydrogen sulfide) | H2S2O3 + O-Acetyl-L-serine + trdrd ⇌ Sulfite + L-Cysteine + trdox + Acetate + H+ | cytosol | 2.5.1.47, 2.5.1.49 | mbry:B1812_01580 or spf:SpyM50462 | -
Acetate:citrate-(pro-3S)-lyase(thiol-form) ligase (AMP-forming) | Citrate (pro-3S)-lyase (thiol form) + ATP + Acetate ⇌ Citrate (pro-3S)-lyase (acetyl form) + PPi + AMP + H+ | cytosol | 6.2.1.22 | spf:SpyM50887 | -
Hydrogen Sulfide Nadp Oxidoreductase | 3 H2O + NADP + H2S ⇌ NADPH + 5 H+ + Sulfite | cytosol | - | ble:BleG1_0799 or rpc:RPC_0660 | -
Amp,Sulfite:Thioredoxin-Disulfide Oxidoreductase(Adenosine-5'-Phosphosulfate-Forming) | APS + trdrd ⇌ AMP + H+ + Sulfite + trdox | cytosol | 1.8.4.10 | - | -
2'-Deoxyribonucleoside Triphosphate:Oxydized-Thioredoxin 2'-Oxidoreductase | 2'-Deoxyribonucleoside triphosphate + H2O + trdox ⇌ Ribonucleoside triphosphate + trdrd | cytosol | 1.17.4.2 | cace:CACET_c36640 | -
Protein biosynthesis | 0.5 L-Alanine + 0.25 L-Arginine + 0.5 L-Asparagine + 0.5 L-Aspartate + 0.05 L-Cysteine + 0.25 L-Glutamine + 0.5 L-Glutamate + 0.5 Glycine + 0.05 L-Histidine + 0.5 L-Isoleucine + 0.5 L-Leucine + 0.5 L-Lysine + 0.25 L-Methionine + 0.5 L-Phenylalanine + 0.25 L-Proline + 0.5 L-Serine + 0.5 L-Threonine + 0.05 L-Tryptophan + 0.25 L-Tyrosine + 0.5 L-Valine + H2O + 20 ATP → Protein biosynthesis + 20 ADP + 20 Phosphate | cytosol | - | - | -
Biomass Reaction | 0.4 Protein biosynthesis + 0.15 RNA transcription + 0.05 DNA replication + 0.05 Lipid + 0.2 Cell Wall polymer + 0.2 Cofactor Pool + 20 H2O + 20 ATP → Biomass + 20 ADP + 20 Phosphate | cytosol | - | - | -
Nadh2-Dependent Aspartate Dehydrogenase | H2O + L-Aspartate + NAD(P)+ ⇌ NH3 + Oxaloacetate + H+ + NADH-P-OR-NOP | cytosol | 1.4.1.21 | - | -
4-Aminobenzoate Hydroxylase | NADH-P-OR-NOP + O2 + 2 H+ + ABEE ⇌ p-Aminophenol + NAD(P)+ + H2O + CO2 | cytosol | 1.14.13.27 | - | -
Dihydrodipicolinate Reductase | tetrahydrodipicolinate + NAD(P)+ ⇌ H+ + Dihydrodipicolinate + NADH-P-OR-NOP | cytosol | 1.3.1.26 | - | -
2-dehydro-L-idonate:NADP+ 5-oxidoreductase | 2-Dehydro-D-galactonate + NADP ⇌ 2,5-diketo-D-gluconate + NADPH + H+ | cytosol | 1.1.1.274 | shy:SHJG_0670 | -
N-Acetylmuramoyl-Ala amidohydrolase | N-Acetylmuramoyl-Ala + H2O ⇌ N-Acetyl-D-muramoate + L-Alanine | cytosol | 3.5.1.28 | aur:HMPREF9243_1865 or bsca:BBSC_0437 or ciu:G4D55_17695 or stk:STP_1257 or aoe:Clos_2439 or cdj:BFC22_03470 or strn:SNAG_0077 | -
Pled | 2 GTP ⇌ cdiGMP + 2 PPi + 2 H+ | cytosol | 2.7.7.65 | nam:NAMH_1049 or pgo:FSB84_16470 or mac:MA_2445 or pfac:PFJ30894_00939 or asoc:CB4_03438 | -
ATP:adenylylsulfate 3'-phosphotransferase | ATP + Adenylylselenate ⇌ 3'-Phosphoadenylylselenate + ADP + H+ | cytosol | 2.7.1.25 | gur:Gura_3828 or bvl:BF3285c1_0489 or fer:FNB15_04195 | -
[enzyme]-S-sulfanylcysteine:tRNA-uridine sulfurtransferase(ATP-hydrolysing) | tRNA uridine + C15812 + ATP ⇌ tRNA containing s2U + C15811 + PPi + AMP | cytosol | 2.8.1.4 | spf:SpyM51812 | -
Monocarboxylic acid amide amidohydrolase | Monocarboxylic acid amide + H2O ⇌ Carboxylic acid + NH3 | cytosol | 3.5.1.4 | lagg:B0E33_10030 or vei:Veis_0353 or spf:SpyM51103 or spf:SpyM51666 | -
Cyanoglycoside glucohydrolase | Cyanoglycoside + H2O ⇌ Cyanohydrin + D-Glucose | cytosol | 3.2.1.21 | noa:BKM31_32915 or spm:spyM18_1605 | -
B-Galactosidase | Galactose + D-Glucose → LACT + H2O | cytosol | 3.2.1.108, 3.2.1.23 | spf:SpyM50551 | -
Acylphosphatase | 1,3-Bisphospho-D-glycerate + H2O → Phosphate + H+ + 3-Phosphoglycerate | cytosol | 3.6.1.7 | spm:spyM18_0405 | -
Fructokinase | ATP + D-Fructose ⇌ ADP + H+ + D-fructose-6-phosphate | cytosol | 2.7.1.1, 2.7.1.4 | spyh:L897_07400 | -
CTP:tRNA cytidylyltransferase | tRNA with a 3' cytidine + CTP ⇌ tRNA with a 3' CC + PPi + H+ | cytosol | 2.7.7.72 | spm:spyM18_0927 or cni:Calni_0967 or jpo:G7058_11125 | -
ATP:tRNA adenylyltransferase | tRNA with a 3' CC + ATP ⇌ tRNA with a 3' CCA end + PPi + H+ | cytosol | 2.7.7.72 | spm:spyM18_0927 or cni:Calni_0967 or jpo:G7058_11125 | -
Udp Glucose Nad 6 Oxidoreductase | UDP-glucose + H2O + NAD → UDPglucuronate + NADH + 4 H+ | cytosol | - | sst:SSUST3_0748 or spf:SpyM51415 or spf:SpyM51825 | -
precorrin-6Y C5,15-methyltransferase (decarboxylating) | Cobalt-precorrin 6B + 2 S-Adenosyl-L-methionine ⇌ Cobalt-precorrin 8 + CO2 + 2 S-Adenosyl-homocysteine + H+ | cytosol | 2.1.1.132 | eav:EH197_13965 or ful:C4N20_15065 or mfe:Mefer_0878 | -
Purine-Nucleoside:Phosphate Ribosyltransferase | Purine + Ribose 1-phosphate → Nebularine + Phosphate | cytosol | 2.4.2.1 | spm:spyM18_0953 or spf:SpyM51109 | -
6-Phospho-Beta-D-Glucosyl-(1->4)-D-Glucose 6-Phosphoglucohydrolase | cellobiose 6-phoshate + H2O ⇌ beta-D-Glucose + beta-D-Glucose 6-phosphate | cytosol | 3.2.1.86 | spf:SpyM51384 or spf:SpyM50780 | -
(5-L-Glutamyl)-Peptide:Se-Methylselenocysteine 5-Glutamyltransferase | Se-Methylselenocysteine + (5-L-Glutamyl)-peptide ⇌ 5-L-Glutamyl-Se-methylselenocysteine + Peptide | cytosol | 2.3.2.2 | hpaz:K756_11830 | -
gamma-glutamyltranspeptidase family protein | Leukotriene C4 + H2O ⇌ LTD4 + 2-Aminoglutaric acid | cytosol | 2.3.2.2 | hpaz:K756_11830 | -
Gamma Glutamyl Beta Aminopropiononitrile Amidohydrolase | 2-Aminoglutaric acid + H+ + L-3-Cyanoalanine → gamma-Glutamyl-3-aminopropiononitrile + H2O + CO2 | cytosol | - | hpaz:K756_11830 | -
Nicotinate Nucleotide Pyrophosphate Phosphoribosyltransferase Carboxylating | 3 Quinolinate + H+ + 5 PRPP → 13 CO + 6 PPi + 3 Nicotinate ribonucleotide | cytosol | - | spz:M5005_Spy0170 | -
Dihydrolipoamide Dehydrogenase | NAD + Dihydrolipoamide ⇌ NADH + H+ + Lipoamide | cytosol | 1.8.1.4 | spf:SpyM51004 | -
3-Methyl-2-Oxobutanoate:Lipoamide Oxidoreductase(Decarboxylating And Acceptor-2-Methylpropanoylating) | Lipoamide + H+ + 3-Methyl-2-oxobutanoate → S-(2-Methylpropionyl)-dihydrolipoamide + CO2 | cytosol | 1.2.4.4 | phm:PSMK_10410 | -
2-oxoisovalerate dehydrogenase, putative / 3-methyl-2-oxobutanoate dehydrogenase, putative / branched-chain alpha-keto acid dehydrogenase E1 alpha subunit, putative | 2-Oxo-3-methylvalerate + H+ + Lipoamide ⇌ S-(2-Methylbutanoyl)-dihydrolipoamide + CO2 | cytosol | 1.2.4.4 | phm:PSMK_10410 | -
PYRUVATEDECARB-RXN | Pyruvate + H+ + Lipoamide → S-Acetyldihydrolipoamide + CO2 | cytosol | 1.2.4.1 | spf:SpyM51007 or spm:spyM18_1009 | -
ATP:N-acetyl-D-glucosamine 1-phosphotransferase | ATP + N-Acetyl-beta-D-glucosamine ⇌ 2-acetamido-2-deoxy-1-O-phosphonato-alpha-D-glucopyranose + ADP + H+ | cytosol | 2.7.1.162 | sgn:SGRA_0649 or cgrn:4412665_01849 | -
Atp:L-Selenomethione S-Adenosyltransferase | H2O + ATP + Selenomethionine ⇌ Se-Adenosylselenomethionine + Phosphate + PPi + H+ | cytosol | 2.5.1.6 | spf:SpyM51419 or spm:spyM18_1372 | -
rxn03282 | 5beta-Cholestane-3alpha,7alpha,26-triol + NAD ⇌ 3alpha,7alpha-Dihydroxy-5beta-cholestan-26-al + NADH + H+ | cytosol | 1.1.1.1 | std:SPPN_10495 | -
Udp-Glucose:1,2-Diacyl-3-O-(Alpha-D-Glucopyranosyl)-Sn-Glycerol (1->2) Glucosyltransferase | 1,2-Diacyl-3-O-(alpha-D-glucopyranosyl)-sn-glycerol + UDP-glucose ⇌ Glcalpha1->2Glcalpha1->3acyl2Gro + UDP | cytosol | 2.4.1.208 | spy:SPy_0515 or abae:CL176_09770 | -
UDP-N-acetyl-D-glucosamine:protein-O-beta-N-acetyl-D-glucosaminyl transferase | [Protein]-L-serine + UDP-N-acetylglucosamine ⇌ [Protein]-3-O-(N-acetyl-D-glucosaminyl)-L-serine + UDP | cytosol | 2.4.1.255 | boh:AKI39_10420 | -
glutathione-disulfide reductase | NADH + H+ + Oxidized glutathione ⇌ NAD + 2 GSH | cytosol | 1.8.1.7 | spf:SpyM51180 | -
tRNA-guanine:queuine tRNA-ribosyltransferase | Base Q + tRNA guanine ⇌ tRNA queuine + Guanine | cytosol | 2.4.2.29 | psf:PSE_3210 or spm:spyM18_0189 | -
UDP-N-acetylmuramoyl-L-alanyl-gamma-D-glutamyl-L-lysyl-D-alanyl-D-alanine carboxypeptidase | H2O + UDPMurAc(oyl-L-Ala-D-gamma-Glu-L-Lys-D-Ala-D-Ala) ⇌ UDP-N-acetylmuramoyl-L-alanyl-D-glutamyl-L-lysyl-D-alanine + D-Alanine | cytosol | - | - | -
Udp-N-Acetylmuramoyl-L-Alanyl-Gamma-D-Glutamyl-L-Lysyl-D-Alanyl-D-Alanine Carboxypeptidase | H2O + UDP-N-acetylmuramoyl-L-alanyl-D-glutamyl-L-lysyl-D-alanyl-D-alanine ⇌ UDP-N-acetylmuramoyl-L-alanyl-D-glutamyl-L-lysyl-D-alanine + D-Alanine | cytosol | 3.4.17.8 | - | -
Lumped Isoleucine Synthesis | 2-Aceto-2-hydroxybutanoate + NADPH + H+ ⇌ H2O + NADP + 3MOP | cytosol | 1.1.1.86, 4.2.1.9 | - | -
Utp-Monosaccharide-1-Phosphate Uridylyltransferase | UTP + N-Acetyl-D-glucosamine1-phosphate ⇌ PPi + UDP-N-acetyl-D-mannosamine | cytosol | 2.7.7.64 | - | -
Benzoate,NADH:oxygen oxidoreductase (1,2-hydroxylating, | Benzoate + NADH + O2 → NAD + CO2 + Catechol | cytosol | 1.14.12.10 | - | -
Peptidoglycan synthesis | Undecaprenyl-diphospho-N-acetylmuramoyl-(N-acetylglucosamine)-L-alanyl-gamma-D-glutamyl-L-lysyl-D-alanyl-D-alanine + Undecaprenyl-diphospho-N-acetylmuramoyl--N-acetylglucosamine-L-ala-D-glu-meso-2-6-diaminopimeloyl-D-ala-D-ala + 4 ATP + H2O → generic peptidoglycan (mass) + Bactoprenyl diphosphate + 0.5 D-Alanine + 4 ADP + 4 Phosphate | cytosol | - | - | -
Gram positive cell wall biosynthesis | 0.05 Teichoic acid + 1.5 generic peptidoglycan (mass) → Cell Wall polymer | cytosol | - | - | -
Sodium Pump | 3 Na+ [extracellular] + H2O [extracellular] + ATP [cytosol] + 2 K+ [extracellular] ⇌ 2 K+ [cytosol] + 3 Na+ [cytosol] + ADP [cytosol] + Phosphate [cytosol] + H+ [cytosol] | several | 3.6.3.9, 7.2.2.l | - | -
myristoyl-UDP-glucosyltransferase (monoglucosyl) | 1,2-Diacyl-sn-glycerol ditetradecanoyl + UDP-glucose ⇌ Monoglucosyl-1,2 dimyristoylglycerol + UDP | cytosol | - | - | -
myristoyl-UDP-glucosyltransferase (diglucosyl) | UDP-glucose + Monoglucosyl-1,2 dimyristoylglycerol ⇌ Diglucosyl-1,2 dimyristoylglycerol + UDP | cytosol | - | - | -
Lipid composition | 0.005 Phosphatidylglycerophosphate ditetradecanoyl + 0.005 Phosphatidylglycerophosphate dihexadecanoyl + 0.005 Phosphatidylglycerol dioctadecanoyl + 0.005 Diglucosyl-1,2 dipalmitoylglycerol + 0.005 Diglucosyl-1,2 dimyristoylglycerol + 0.005 Monoglucosyl-1,2 dipalmitoylglycerol + 0.005 Monoglucosyl-1,2 dimyristoylglycerol → Lipid | cytosol | - | - | -
protoporphyrinogen oxidase anaerobic | ProtoporphyrinogenIX ⇌ Protoporphyrin + 6 H+ | cytosol | - | - | -
Protoporphyrinogen oxidase | 3 O2 + 6 H+ + ProtoporphyrinogenIX ⇌ 6 H2O + Protoporphyrin | cytosol | 1.3.3.4 | - | -
protoporphyrinogen oxidase (anaerobic) | 3 Fumarate + ProtoporphyrinogenIX ⇌ 3 Succinate + Protoporphyrin | cytosol | 1.3.3.4 | - | -
L Glutamate Ferredoxin Oxidoreductase Transaminating | 10 2-Oxoglutarate + 10 L-Glutamine + 20 H+ + 7 Reducedferredoxin ⇌ 20 L-Glutamate + 7 Oxidizedferredoxin | cytosol | - | - | -
RXN-12354 | 4-Oxalocrotonate ⇌ (3E)-2-oxohex-3-enedioate | cytosol | 5.3.2.- | - | -
DNA replication | dATP + 0.5 dCTP + TTP + 0.5 dGTP + 4 ATP + H2O → DNA replication + 4 ADP + 4 Phosphate + PPi | cytosol | - | - | -
Methenyltetrahydrofolate cyclohydrolase | H2O + 5-Methyltetrahydrofolate → 4 H+ + 10-Formyltetrahydrofolate | cytosol | 3.5.4.9 | - | -
Teichoic acid biosynthesis | CDPglycerol + N-Acetyl-beta-D-mannosaminyl-1,4-N-acetyl-D- glucosaminyldiphosphoundecaprenol → Teichoic acid + CMP | cytosol | - | - | -
diacylglycerol kinase (n-C14:0) | ATP + 1,2-Diacyl-sn-glycerol ditetradecanoyl ⇌ ADP + 1,2-ditetradecanoyl-sn-glycerol 3-phosphate | cytosol | 2.7.1.107 | - | -
CDP-diacylglycerol synthetase (n-C14:0) | 1,2-ditetradecanoyl-sn-glycerol 3-phosphate + CTP ⇌ PPi + H+ + CDP-1,2-ditetradecanoylglycerol | cytosol | 2.7.7.41 | - | -
Phosphatidylglycerol synthase (n-C14:0) | CDP-1,2-ditetradecanoylglycerol + Glycerol-3-phosphate ⇌ Phosphatidylglycerophosphate ditetradecanoyl + CMP | cytosol | 2.7.8.5 | - | -
1-tetradecanoyl-sn-glycerol 3-phosphate O-acyltransferase (n-C14:0) | 1-tetradecanoyl-sn-glycerol 3-phosphate + H+ + Myristoyl-ACP ⇌ 1,2-ditetradecanoyl-sn-glycerol 3-phosphate + ACP | cytosol | 2.3.1.51 | - | -
glycerol-3-phosphate acyltransferase (C14:0) | Glycerol-3-phosphate + Myristoyl-ACP ⇌ ACP + 1-tetradecanoyl-sn-glycerol 3-phosphate | cytosol | 2.3.1.15 | - | -
RNA transcription | 0.5 CTP + 0.5 UTP + 2 ATP + 0.5 GTP + H2O → RNA transcription + 2 ADP + 2 Phosphate + PPi | cytosol | - | - | -
L-homocysteine hydrogen-sulfide-lyase | Homocysteine ⇌ H+ + H2S + 2-Aminobut-2-enoate | cytosol | 4.4.1.2 | - | -
nitrite oxidase | O2 + 2 Nitrite → 2 Nitrate + 2 H+ | cytosol | - | - | -
diacylglycerol kinase (n-C16:0) | 1,2-Diacyl-sn-glycerol dihexadecanoyl + ATP ⇌ ADP + 1,2-dihexadecanoyl-sn-glycerol 3-phosphate | cytosol | 2.7.1.107 | - | -
Phospholipase A1 (phosphatidate, n-C16:0) (periplasm) | 1,2-dihexadecanoyl-sn-glycerol 3-phosphate + H2O ⇌ 2-hexadecanoyl-sn-glycerol 3-phosphate + H+ + Palmitate | cytosol | 3.1.1.32 | - | -
Lysophospholipase L2 (2-acylglycerophosphotidate, n-C16:0) | H2O + 2-hexadecanoyl-sn-glycerol 3-phosphate ⇌ 2 H+ + Glycerol-3-phosphate + Palmitate | cytosol | 3.1.1.5 | - | -
Phosphatidylglycerol synthase (n-C16:0) | CDP-1,2-dihexadecanoylglycerol + Glycerol-3-phosphate ⇌ Phosphatidylglycerophosphate dihexadecanoyl + CMP | cytosol | 2.7.8.5 | - | -
Lysophospholipase L2 (2-acylglycerophosphotidate, n-C18:0) | 2-octadecanoyl-sn-glycerol 3-phosphate + H2O ⇌ 2 H+ + Glycerol-3-phosphate + ocdca | cytosol | 3.1.1.5 | - | -
Phospholipase A1 (phosphatidate, n-C18:0) (periplasm) | H2O + 1,2-dioctadecanoyl-sn-glycerol 3-phosphate ⇌ H+ + ocdca + 2-octadecanoyl-sn-glycerol 3-phosphate | cytosol | 3.1.1.32 | - | -
CDP-diacylglycerol synthetase (n-C16:0) | CTP + 1,2-dihexadecanoyl-sn-glycerol 3-phosphate ⇌ PPi + H+ + CDP-1,2-dihexadecanoylglycerol | cytosol | 2.7.7.41 | - | -
mevalonate kinase (gtp) | GTP + Mevalonic acid ⇌ GDP + H+ + 5-phosphomevalonate | cytosol | - | - | -
Cofactor Pool | 0.005 BIOT + 0.005 PAN + 0.005 Pyridoxol + 0.005 Folate + 0.005 Nicotinamide + 0.005 ABEE + 0.005 Riboflavin + 0.005 Thiamin + 0.005 Co2+ + 0.005 Mn2+ + 0.005 Mg + 0.005 Na+ + 0.005 Ca2+ + 0.005 Fe2+ + 0.005 K+ + 0.005 Cl- + 0.005 Acetyl-CoA + 0.0005 CoA + 0.0005 FAD + 0.005 NAD + 0.005 NADH + 0.005 NADP + 0.005 NADPH + 0.005 ATP + 0.005 ADP + 0.5 Phosphate + 0.005 PPi + 0.005 GTP + 0.005 GDP → Cofactor Pool | cytosol | - | - | -
palmitoyl-UDP-glucosyltransferase (monoglucosyl) | UDP-glucose + 1,2-Diacyl-sn-glycerol dihexadecanoyl ⇌ UDP + Monoglucosyl-1,2 dipalmitoylglycerol | cytosol | - | - | -
palmitoyl-UDP-glucosyltransferase (diglucosyl) | Monoglucosyl-1,2 dipalmitoylglycerol + UDP-glucose ⇌ Diglucosyl-1,2 dipalmitoylglycerol + UDP | cytosol | - | - | -
rxn41598_c | N2 + 40 H2O + 40 ATP + 12 Reduced-ferredoxins ⇌ 3 H2 + 40 ADP + 40 Phosphate + 2 NH3 + 26 H+ + 12 Oxidized-ferredoxins | cytosol | 1.18.6.2 | - | -
rxn40643_c | 3 Reduced-flavodoxins + 4 O2 + 2 L-Arginine + 4 H+ ⇌ 3 Oxidized-flavodoxins + 4 H2O + 2 Citrulline + 2 NO | cytosol | 1.14.14.47 | - | -
biotin carboxylase | Holo-[carboxylase] + ATP + H2CO3 ⇌ Carboxybiotin-carboxyl-carrier protein + ADP + Phosphate + H+ | cytosol | 6.3.4.14 | spm:spyM18_1817 | -
Acetyl-Coa Carboxylase (Biotin-Dependent) | Acetyl-CoA + Carboxybiotin-carboxyl-carrier protein ⇌ Malonyl-CoA + Holo-[carboxylase] | cytosol | 6.4.1.2 | spm:spyM18_1816 or sph:MGAS10270_Spy1551 | -
B-Ketoacyl Synthetase (Palmitate, N-C16:0) | 14 NADPH + Acetyl-CoA + 20 H+ + 7 Malonyl-CoA → 6 H2O + 14 NADP + 8 CoA + 7 CO2 + Palmitate | cytosol | - | - | -
B-Ketoacyl Synthetase (Octadecanoate) | 16 NADPH + Acetyl-CoA + 23 H+ + 8 Malonyl-CoA → ocdca + 7 H2O + 16 NADP + 9 CoA + 8 CO2 | cytosol | - | - | -
cardiolipin synthase (periplasmic, n-C18:0) | 2 Phosphatidylglycerol dioctadecanoyl ⇌ cardiolipin tetraoctadecanoyl + Glycerol | cytosol | - | - | -
cardiolipin hydrolase (periplasm, n-C18:0) | cardiolipin tetraoctadecanoyl + H2O ⇌ 1,2-dioctadecanoyl-sn-glycerol 3-phosphate + Phosphatidylglycerol dioctadecanoyl | cytosol | - | - | -